One subsystem of Ecoli_WT_Glc_fromJson (lasillje/MSC-Thermo), a genome-scale metabolic model of an organism or community that the file does not name: 20 reactions.
The model file names no subsystems; reactions are grouped by the subsystem or pathway that their identifiers have in BiGG, VMH, KEGG or MetaCyc, so a group may be only a fragment of its pathway.

reaction | equation | compartment | EC | gene rule | PMID
3-deoxy -D-manno-octulosonic -acid 8-phosphate synthase | D-Arabinose 5-phosphate + H2O + Phosphoenolpyruvate <-> 3-Deoxy-D-manno-octulosonate 8-phosphate + Phosphate | cytosol | 2.5.1.55 | - | -
3-deoxy-manno-octulosonate-8-phosphatase | H2O + 3-Deoxy-D-manno-octulosonate 8-phosphate <-> 3-Deoxy-D-manno-2-octulosonate + Phosphate | cytosol | 3.1.3.45 | - | -
3-deoxy-manno-octulosonate cytidylyltransferase | CTP C9H12N3O14P3 + 3-Deoxy-D-manno-2-octulosonate <-> CMP-3-deoxy-D-manno-octulosonate + Diphosphate + 0.88946 H+ | cytosol | 2.7.7.38 | - | -
3-deoxy-D-manno-octulosonic acid transferase | CMP-3-deoxy-D-manno-octulosonate + 2,3,2'3'-Tetrakis(beta-hydroxymyristoyl)-D-glucosaminyl-1,6-beta-D-glucosamine 1,4'-bisphosphate <-> CMP C9H12N3O8P + KDO-lipid IV(A) + H+ | cytosol | 2.4.99.12 | - | -
3-deoxy-D-manno-octulosonic acid transferase | CMP-3-deoxy-D-manno-octulosonate + KDO-lipid IV(A) <-> CMP C9H12N3O8P + KDO(2)-lipid IV(A) + H+ | cytosol | 2.4.99.13 | - | -
Endotoxin Synthesis (lauroyl transferase) | Dodecanoyl-ACP (n-C12:0ACP) + KDO(2)-lipid IV(A) <-> ACP + KDO(2)-lipid IV(A) with laurate + 20 H+ | cytosol | 2.3.1.241 | - | -
Endotoxin Synthesis (myristoyl transferase) | KDO(2)-lipid IV(A) with laurate + Myristoyl-ACP (n-C14:0ACP) <-> ACP + KDO(2)-lipid (A) + 20 H+ | cytosol | 2.3.1.243 | - | -
Endotoxin Synthesis (palmitoleoyl ACP) | Cis-hexadec-9-enoyl-[acyl-carrier protein] (n-C16:1) + KDO(2)-lipid IV(A) <-> ACP + KDO(2)-lipid IV(A) with palmitoleoyl + 18 H+ | cytosol | - | - | -
Endotoxin Synthesis (myristoyl transferase) | KDO(2)-lipid IV(A) with palmitoleoyl + Myristoyl-ACP (n-C14:0ACP) <-> ACP + Cold adapted KDO(2)-lipid (A) + 22 H+ | cytosol | - | - | -
UDP-3-O-(3-hydroxymyristoyl)glucosamine acyltransferase | (R)-3-Hydroxytetradecanoyl-[acyl-carrier protein] + UDP-3-O-(3-hydroxytetradecanoyl)-D-glucosamine <-> ACP + UDP-2,3-bis(3-hydroxytetradecanoyl)glucosamine + 20.2964 H+ | cytosol | 2.3.1.191 | - | -
UDP-N-acetylglucosamine acyltransferase | (R)-3-Hydroxytetradecanoyl-[acyl-carrier protein] + UDP-N-acetyl-D-glucosamine <-> ACP + UDP-3-O-(3-hydroxytetradecanoyl)-N-acetylglucosamine + 20 H+ | cytosol | 2.3.1.129 | - | -
UDP-3-O-acetylglucosamine deacetylase | H2O + UDP-3-O-(3-hydroxytetradecanoyl)-N-acetylglucosamine <-> Acetate + UDP-3-O-(3-hydroxytetradecanoyl)-D-glucosamine + 0.703579 H+ | cytosol | 3.5.1.108 | - | -
Lipid A disaccaride synthase | 2,3-Bis(3-hydroxytetradecanoyl)-beta-D-glucosaminyl 1-phosphate + UDP-2,3-bis(3-hydroxytetradecanoyl)glucosamine <-> Lipid A Disaccharide + UDP C9H11N2O12P2 + H+ | cytosol | 2.4.1.182 | - | -
Tetraacyldisaccharide 4'kinase | ATP C10H12N5O13P3 + Lipid A Disaccharide <-> ADP C10H12N5O10P2 + 2,3,2'3'-Tetrakis(beta-hydroxymyristoyl)-D-glucosaminyl-1,6-beta-D-glucosamine 1,4'-bisphosphate + H+ | cytosol | 2.7.1.130 | - | -
UDP-sugar hydrolase | H2O + UDP-2,3-bis(3-hydroxytetradecanoyl)glucosamine <-> 2,3-Bis(3-hydroxytetradecanoyl)-beta-D-glucosaminyl 1-phosphate + UMP C9H11N2O9P + 2 H+ | cytosol | 3.6.1.54 | - | -
Sedoheptulose 7-phosphate isomerase | Sedoheptulose 7-phosphate <-> D-Glycero-D-manno-heptose 7-phosphate | cytosol | 5.3.1.28 | - | -
D-glycero-D-manno-heptose 7-phosphate kinase | ATP C10H12N5O13P3 + D-Glycero-D-manno-heptose 7-phosphate <-> ADP C10H12N5O10P2 + D-Glycero-D-manno-heptose 1,7-bisphosphate + H+ | cytosol | - | - | -
D-glycero-D-manno-heptose 1,7-bisphosphate phosphatase | D-Glycero-D-manno-heptose 1,7-bisphosphate + H2O <-> D-Glycero-D-manno-heptose 1-phosphate + Phosphate | cytosol | - | - | -
D-glycero-D-manno-hepose 1-phosphate adenyltransferase | ATP C10H12N5O13P3 + D-Glycero-D-manno-heptose 1-phosphate + 0.11054 H+ <-> adphep-DD + Diphosphate | cytosol | 2.7.7.70 | - | -
ADP-D-glycero-D-manno-heptose epimerase | adphep-DD <-> adphep-LD | cytosol | 5.1.3.20 | - | -

Subsystem: Lipopolysaccharide Biosynthesis / Recycling